Exchange and demand reactions in Gardnerella vaginalis
Subsystem of 2702.502 (emmamglass/bacterialvaginosis_interactions), a genome-scale metabolic model of Gardnerella vaginalis. It holds 99 reactions.

Boundary reactions, extracellular, both ways: Farnesyldiphosphate; Farnesylfarnesylgeraniol; tetracosanoate; Co3+; Tetradecenoyl-CoA; Sulfite; 3-Methyl-2-oxobutanoate; Fe2+; fructoselysine; Na+; Ala-Ala; L-ala-L-gln; Mn2+; Malonate; Sphinganine 1-phosphate; UDP-N-acetylglucosamine; Dihydropteroate; L-alanine-D-glutamate-meso-2,6-diaminoheptanedioate; Celloheptaose; Catechol; Citrate; Dethiobiotin; Quinolinate; TPP; octanoate; Prephenate; Mg; (2R)-2-azaniumyl-4-{[(2R)-2-azaniumyl-2-carboxylatoethyl]sulfanyl}butanoate; 5-Methyltetrahydrofolate; L-Prolinylglycine; L-ala-L-leu; gly-L-gln; N-Acetyl-D-glucosamine(anhydrous)N-Acetylmuramyl-tripeptide; L-ala-L-his; 6-hydroxymethyl dihydropterin; Ca2+; 3MOP; gly-L-asn; FADH2; Oxaloacetate; K+; L-met-L-ala; Cl-; H+; methymenaquinol 7; H2O; L-Alanine; L-Arginine; L-Asparagine; L-Aspartate; L-Cysteine; L-Glutamine; L-Glutamate; Glycine; L-Histidine; L-Isoleucine; L-Leucine; L-Lysine; L-Methionine; L-Phenylalanine; L-Proline; L-Serine; L-Threonine; L-Tryptophan; L-Tyrosine; L-Valine; D-Glucose; Co2+; hexadecanoyl-acp; 4MOP; Cellotetraose; Succinate; dAMP; PACT; Niacin; Citrulline; 5-10-Methylenetetrahydrofolate; Sarcosine; Nitrite; N-Acetyl-D-glucosamine1-phosphate; NH3; Phosphopantetheine; Pantoate; Malonyl-CoA; FAD; 2-Dehydropantoate; Selenite; L-Malate; O2; Sulfate; Nitrate; Selenate; N2.
Boundary reactions, extracellular, leaves the system: Sulfoacetate; 2-Oxoglutarate; Phosphate; Fumarate; 1,3-Bisphospho-D-glycerate.
Boundary reactions, cytosol, leaves the system: Biomass.